AGORA 1.03 Tropheryma whipplei str. Twist: Cell wall biosynthesis
Organism: Tropheryma whipplei str. Twist
50 reactions and 15 genes.

1. R07384 (CDPEAS)
   CMP + 2 H+ + Plasmenylethanolamine ⇌ 1-Alkenyl-2-acylglycerol + CDP-ethanolamine(1-)  (cytosol)
   Genes: g.338.peg.56

2. CDP-glycerol polyglycerophosphate glycerophosphotransferase (CDPGLYCGPT)
   N-Acetyl-beta-D-mannosaminyl-1,4-N-acetyl-D- glucosaminyldiphosphoundecaprenol + 45 CDPglycerol ⇌ 45 CMP + 45 H+ + Prenol-45n teichoic acid  (cytosol)
   Genes: unknown gene

3. D-alanine-polyphosphoribitol ligase (ALAPGPL)
   45 D-alanine + 45 ATP + Prenol-45n teichoic acid → 45 AMP + 45 H2O + 45 Diphosphate + Prenol-45n teichoic acid-alanine substituted  (cytosol)
   Genes: unknown gene

4. Teichoic acid D-alanine substituted export (TECAAE)
   Peptidoglycan polymer (n-1 subunits) + Prenol-45n teichoic acid-alanine substituted ⇌ glycerol teichoic acid (n=45), linked, D-ala substituted + Undecaprenyl phosphate  (cytosol)
   Genes: g.338.peg.59 and unknown gene

5. UDP-N-acetylglucosamine:undecaprenylphosphate N-acetylglucosamine -1-phosphate transferase (ACGAMT)
   UDP-N-acetyl-alpha-D-glucosamine(2-) + Undecaprenyl phosphate → UMP + Undecaprenyl diphospho N-acetyl-glucosamine  (cytosol)
   Genes: g.338.peg.679

6. Minor teichoic acid synthesis (n=30) (TECA4S)
   H2O + 30 UDP-N-acetyl-D-galactosamine(2-) + 30 UDPglucose ⇌ minor teichoic acid (acetylgalactosamine glucose phosphate, n=30) + 30 UDP + 30 UMP  (cytosol)
   Genes: unknown gene

7. phospho-N-acetylmuramoyl-pentapeptide-transferase (gamma-glutamate) (PAPPT2), EC 2.7.8.13
   UDP-N-acetylmuramoyl-L-alanyl-gamma-D-glutamyl-L-lysyl-D-alanyl-D-alanine + Undecaprenyl phosphate → Undecaprenyl-diphospho-N-acetylmuramoyl-L-alanyl-gamma-D-glutamyl-L-lysyl-D-alanyl-D-alanine + UMP  (cytosol)
   Genes: g.338.peg.56

8. UDP-N-acetylglucosamine-N-acetylmuramyl-(pentapeptide)pyrophosphoryl-undecaprenol N-acetylglucosamine transferase (UAGPT2), EC 2.4.1.227
   Undecaprenyl-diphospho-N-acetylmuramoyl-L-alanyl-gamma-D-glutamyl-L-lysyl-D-alanyl-D-alanine + UDP-N-acetyl-alpha-D-glucosamine(2-) → H+ + Undecaprenyl-diphospho-N-acetylmuramoyl-(N-acetylglucosamine)-L-alanyl-gamma-D-glutamyl-L-lysyl-D-alanyl-D-alanine + UDP  (cytosol)
   Genes: g.338.peg.34

9. glutamine synthetase (uaaGgla) (GLNSP2), EC 6.3.1.2, 6.3.5.-
   ATP + Ammonium + Undecaprenyl-diphospho-N-acetylmuramoyl-(N-acetylglucosamine)-L-alanyl-gamma-D-glutamyl-L-lysyl-D-alanyl-D-alanine → ADP + H+ + phosphate + Undecaprenyl-diphospho-N-acetylmuramoyl-(N-acetylglucosamine)-L-alanyl-D-isoglutaminyl-L-lysyl-D-alanyl-D-alanine  (cytosol)
   Genes: g.338.peg.109

10. phospho-N-acetylmuramoyl-pentapeptide-transferase (meso-2,6-diaminopimelate) (PAPPT3), EC 2.7.8.13
   Undecaprenyl phosphate + UDP-N-acetylmuramoyl-L-alanyl-D-glutamyl-meso-2,6-diaminopimeloyl-D-alanyl-D-alanine → Undecaprenyl-diphospho-N-acetylmuramoyl-L-alanyl-D-glutamyl-meso-2,6-diaminopimeloyl-D-alanyl-D-alanine + UMP  (cytosol)
   Genes: g.338.peg.56

11. UDP-N-acetylglucosamine-N-acetylmuramyl-(pentapeptide)pyrophosphoryl-undecaprenol N-acetylglucosamine transferase (UAGPT3), EC 2.4.1.227
   UDP-N-acetyl-alpha-D-glucosamine(2-) + Undecaprenyl-diphospho-N-acetylmuramoyl-L-alanyl-D-glutamyl-meso-2,6-diaminopimeloyl-D-alanyl-D-alanine → H+ + Undecaprenyl-diphospho-N-acetylmuramoyl-(N-acetylglucosamine)-L-ala-D-glu-meso-2,6-diaminopimeloyl-D-ala-D-ala + UDP  (cytosol)
   Genes: g.338.peg.34

12. glutamine synthetase (uaagmda) (GLNSP3), EC 6.3.1.2
   ATP + Ammonium + Undecaprenyl-diphospho-N-acetylmuramoyl-(N-acetylglucosamine)-L-ala-D-glu-meso-2,6-diaminopimeloyl-D-ala-D-ala → ADP + H+ + phosphate + Undecaprenyl-diphospho-N-acetylmuramoyl-(N-acetylglucosamine)-L-alanyl-D-glutaminyl-meso-2,6-diaminopimeloyl-D-alanyl-D-alanine  (cytosol)
   Genes: g.338.peg.109

13. Peptidoglycan subunit synthesis (PEPGLY)
   Peptidoglycan polymer (n-1 subunits) + H+ + Undecaprenyl-diphospho-N-acetylmuramoyl-(N-acetylglucosamine)-L-ala-D-glu-meso-2,6-diaminopimeloyl-D-ala-D-ala → Peptidoglycan polymer (n subunits) + CO2 + Undecaprenyl diphosphate  (cytosol)
   Genes: g.338.peg.241

14. undecaprenyl-diphosphatase (UDCPDP)
   H2O + Undecaprenyl diphosphate → H+ + phosphate + Undecaprenyl phosphate  (cytosol)
   Genes: g.338.peg.875

15. Teichoic acid glucose substituted export (TECAGE)
   Peptidoglycan polymer (n-1 subunits) + Prenol-45n teichoic acid-glucose substituted ⇌ glycerol teichoic acid (n=45), linked, glucose substituted + Undecaprenyl phosphate  (cytosol)
   Genes: g.338.peg.59 and unknown gene

16. Teichoic acid unsubstituted export (TECAUE)
   Peptidoglycan polymer (n-1 subunits) + Prenol-45n teichoic acid ⇌ glycerol teichoic acid (n=45), linked, unsubstituted + Undecaprenyl phosphate  (cytosol)
   Genes: unknown gene and g.338.peg.59

17. Polyglycerol-phosphate alpha-glucosyltransferase (PGPGT)
   Prenol-45n teichoic acid + 45 UDPglucose ⇌ 45 H+ + Prenol-45n teichoic acid-glucose substituted + 45 UDP  (cytosol)
   Genes: unknown gene

18. Ethanolamine ammonia-lyase (ETHAAL), EC 4.3.1.7
   Ethanolamine → acetaldehyde + Ammonium  (cytosol)
   Genes: g.338.peg.632

19. glucosamine-1-phosphate N-acetyltransferase (G1PACT), EC 2.3.1.157, 2.3.1.4
   Acetyl-CoA + D-Glucosamine 1-phosphate → N-Acetyl-D-glucosamine 1-phosphate + CoA + H+  (cytosol)
   Genes: 203267.1.peg.188

20. glutamine synthetase (uaaAgld) (GLNSP1), EC 6.3.1.2
   ATP + Ammonium + Undecaprenyl-diphospho-N-acetylmuramoyl-(N-acetylglucosamine)-L-alanyl-D-glutamyl-L-lysyl-D-alanyl-D-alanine → ADP + H+ + phosphate + Undecaprenyl-diphospho-N-acetylmuramoyl-(N-acetylglucosamine)-L-alanyl-D-glutaminyl-L-lysyl-D-alanyl-D-alanine  (cytosol)
   Genes: g.338.peg.109

21. isoheptadecanoyl-UDP-glucosyltransferase (monoglucosyl) (IHDUDPMG)
   1,2-Diisoheptadecanoyl-sn-glycerol + UDPglucose ⇌ H+ + Monoglucosyl-1,2 diisoheptadecanoylglycerol + UDP  (cytosol)
   Genes: unknown gene

22. isoheptadecanoyl-UDP-glucosyltransferase (diglucosyl) (IHDUDPG)
   Monoglucosyl-1,2 diisoheptadecanoylglycerol + UDPglucose ⇌ Diglucosyl-1,2 diisoheptadecanoylglycerol + H+ + UDP  (cytosol)
   Genes: unknown gene

23. isoheptadecanoyl-lipoteichoic acid synthesis (n=24), linked, unsubstituted (TECA1SI17)
   24 CDPglycerol + Diglucosyl-1,2 diisoheptadecanoylglycerol ⇌ 24 CMP + 24 H+ + Isoheptadecanoyllipoteichoic acid (n=24), linked, unsubstituted  (cytosol)
   Genes: unknown gene

24. Isoheptadecanoyl-lipoteichoic acid synthesis n=24 linked glucose substituted (TECA2SI17)
   Isoheptadecanoyllipoteichoic acid (n=24), linked, unsubstituted + 24 UDPglucose ⇌ 24 H+ + Isoheptadecanoyllipoteichoic acid (n=24), linked, glucose substituted + 24 UDP  (cytosol)
   Genes: unknown gene

25. Isoheptadecanoyl-lipoteichoic acid synthesis n=24 unlinked D-alanine substituted (TECA3SI17)
   24 D-alanine + 24 ATP + Isoheptadecanoyllipoteichoic acid (n=24), linked, unsubstituted → 24 AMP + 24 H2O + Isoheptadecanoyllipoteichoic acid (n=24), linked, D-alanine substituted + 24 Diphosphate  (cytosol)
   Genes: unknown gene

26. isoheptadecanoyl-lipoteichoic acid synthesis (n=24), linked, N-acetylglucosamine substituted (TECA5SI17)
   Isoheptadecanoyllipoteichoic acid (n=24), linked, unsubstituted + 24 UDP-N-acetyl-alpha-D-glucosamine(2-) ⇌ 24 H+ + Isoheptadecanoyllipoteichoic acid (n=24), linked, N-acetyl-D-glucosamine + 24 UDP  (cytosol)
   Genes: g.338.peg.679

27. phosphoglucosamine mutase (PGAMT), EC 5.4.2.10
   D-Glucosamine 1-phosphate ⇌ D-Glucosamine 6-phosphate  (cytosol)
   Genes: 203267.1.peg.146

28. Stearoyl-UDP-glucosyltransferase monoglucosyl (SUDPMGT)
   1,2-Diacyl-sn-glycerol (dioctadecanoyl, n-C18:0) + UDPglucose → H+ + Monoglucosyl-1,2 distearoylglycerol + UDP  (cytosol)
   Genes: unknown gene

29. Stearoyl-UDP-glucosyltransferase diglucosyl (SUDPDGT)
   Monoglucosyl-1,2 distearoylglycerol + UDPglucose → Diglucosyl-1,2 distearoylglycerol + H+ + UDP  (cytosol)
   Genes: unknown gene

30. stearoyl-lipoteichoic acid synthesis (n=24), linked, unsubstituted (TECA1S180)
   24 CDPglycerol + Diglucosyl-1,2 distearoylglycerol ⇌ 24 CMP + 24 H+ + Stearoyllipoteichoic acid (n=24), linked, unsubstituted  (cytosol)
   Genes: unknown gene

31. Stearoyl-lipoteichoic acsd synthesis n=24 linked glucose substituted (TECA2S180)
   Stearoyllipoteichoic acid (n=24), linked, unsubstituted + 24 UDPglucose ⇌ 24 H+ + Stearoyllipoteichoic acid (n=24), linked, glucose substituted + 24 UDP  (cytosol)
   Genes: unknown gene

32. Stearoyl-lipoteichoic acid synthesis n=24 unlinked D-alanine substituted (TECA3S180)
   24 D-alanine + 24 ATP + Stearoyllipoteichoic acid (n=24), linked, unsubstituted → 24 AMP + 24 H2O + 24 Diphosphate + Stearoyllipoteichoic acid (n=24), linked, D-alanine substituted  (cytosol)
   Genes: unknown gene

33. stearoyl-lipoteichoic acid synthesis (n=24), linked, N-acetylglucosamine substituted (TECA5S180)
   Stearoyllipoteichoic acid (n=24), linked, unsubstituted + 24 UDP-N-acetyl-alpha-D-glucosamine(2-) ⇌ 24 H+ + Stearoyllipoteichoic acid (n=24), linked, N-acetyl-D-glucosamine + 24 UDP  (cytosol)
   Genes: g.338.peg.679

34. DTDP-4-Dehydrorhamnose 3, 5-Epimerase (TDPDRE), EC 5.1.3.13
   dTDP-4-dehydro-6-deoxy-alpha-D-glucose(2-) → dTDP-4-dehydro-6-deoxy-L-mannose(2-)  (cytosol)
   Genes: g.338.peg.753

35. anteisoheptadecanoyl-lipoteichoic acid synthesis (n=24), linked, unsubstituted (TECA1SAI17)
   24 CDPglycerol + Diglucosyl-1,2 dianteisoheptadecanoylglycerol ⇌ Anteisoheptadecanoyllipoteichoic acid (n=24), linked, unsubstituted + 24 CMP + 24 H+  (cytosol)
   Genes: unknown gene

36. Anteisoheptadecanoyl-lipoteichoic acid synthesis n=24 linked glucose substituted (TECA2SAI17)
   Anteisoheptadecanoyllipoteichoic acid (n=24), linked, unsubstituted + 24 UDPglucose ⇌ Anteisoheptadecanoyllipoteichoic acid (n=24), linked, glucose substituted + 24 H+ + 24 UDP  (cytosol)
   Genes: unknown gene

37. Anteisoheptadecanoyl-lipoteichoic acid synthesis n=24 unlinked D-alanine substituted (TECA3SAI17)
   Anteisoheptadecanoyllipoteichoic acid (n=24), linked, unsubstituted + 24 D-alanine + 24 ATP → Anteisoheptadecanoyllipoteichoic acid (n=24), linked, D-alanine substituted + 24 AMP + 24 H2O + 24 Diphosphate  (cytosol)
   Genes: unknown gene

38. anteisoheptadecanoyl-lipoteichoic acid synthesis (n=24), linked, N-acetylglucosamine substituted (TECA5SAI17)
   Anteisoheptadecanoyllipoteichoic acid (n=24), linked, unsubstituted + 24 UDP-N-acetyl-alpha-D-glucosamine(2-) ⇌ Anteisoheptadecanoyllipoteichoic acid (n=24), linked, N-acetyl-D-glucosamine + 24 H+ + 24 UDP  (cytosol)
   Genes: g.338.peg.679

39. myristoyl-lipoteichoic acid synthesis (n=24), linked, N-acetylglucosamine substituted (TECA5S140)
   Myristoyllipoteichoic acid (n=24), linked, unsubstituted + 24 UDP-N-acetyl-alpha-D-glucosamine(2-) ⇌ 24 H+ + Myristoyllipoteichoic acid (n=24), linked, N-acetyl-D-glucosamine + 24 UDP  (cytosol)
   Genes: g.338.peg.679

40. palmitoyl-lipoteichoic acid synthesis (n=24), linked, N-acetylglucosamine substituted (TECA5S160)
   Palmitoyllipoteichoic acid (n=24), linked, unsubstituted + 24 UDP-N-acetyl-alpha-D-glucosamine(2-) ⇌ 24 H+ + Palmitoyllipoteichoic acid (n=24), linked, N-acetyl-D-glucosamine + 24 UDP  (cytosol)
   Genes: g.338.peg.679

41. anteisopentadecanoyl-lipoteichoic acid synthesis (n=24), linked, N-acetylglucosamine substituted (TECA5SAI15)
   Anteisopentadecanoyllipoteichoic acid (n=24), linked, unsubstituted + 24 UDP-N-acetyl-alpha-D-glucosamine(2-) ⇌ Anteisopentadecanoyllipoteichoic acid (n=24), linked, N-acetyl-D-glucosamine + 24 H+ + 24 UDP  (cytosol)
   Genes: g.338.peg.679

42. isotetradecanoyl-lipoteichoic acid synthesis (n=24), linked, N-acetylglucosamine substituted (TECA5SI14)
   Isotetradecanoyllipoteichoic acid (n=24), linked, unsubstituted + 24 UDP-N-acetyl-alpha-D-glucosamine(2-) ⇌ 24 H+ + Isotetradecanoyllipoteichoic acid (n=24), linked, N-acetyl-D-glucosamine + 24 UDP  (cytosol)
   Genes: g.338.peg.679

43. isopentadecanoyl-lipoteichoic acid synthesis (n=24), linked, N-acetylglucosamine substituted (TECA5SI15)
   Isopentadecanoyllipoteichoic acid (n=24), linked, unsubstituted + 24 UDP-N-acetyl-alpha-D-glucosamine(2-) ⇌ 24 H+ + Isopentadecanoyllipoteichoic acid (n=24), linked, N-acetyl-D-glucosamine + 24 UDP  (cytosol)
   Genes: g.338.peg.679

44. isohexadecanoyl-lipoteichoic acid synthesis (n=24), linked, N-acetylglucosamine substituted (TECA5SI16)
   Isohexadecanoyllipoteichoic acid (n=24), linked, unsubstituted + 24 UDP-N-acetyl-alpha-D-glucosamine(2-) ⇌ 24 H+ + Isohexadecanoyllipoteichoic acid (n=24), linked, N-acetyl-D-glucosamine + 24 UDP  (cytosol)
   Genes: g.338.peg.679

45. UDP-N-acetylenolpyruvoylglucosamine reductase (UAPGR), EC 1.3.1.98
   H+ + NADPH + UDP-N-acetyl-3-O-(1-carboxyvinyl)-D-glucosamine → NADP+ + UDP-N-acetylmuramate  (cytosol)
   Genes: g.338.peg.976

46. UDP-N-acetylmuramoyl-L-alanine synthetase (UAMAS), EC 6.3.2.8
   L-alanine + ATP + UDP-N-acetylmuramate → ADP + H+ + phosphate + UDP-N-acetylmuramoyl-L-alanine  (cytosol)
   Genes: g.338.peg.207

47. UDP-N-acetylmuramoyl-L-alanyl-D-glutamate synthetase (UAMAGS), EC 6.3.2.9
   ATP + D-Glutamate + UDP-N-acetylmuramoyl-L-alanine → ADP + H+ + phosphate + UDP-N-acetylmuramoyl-L-alanyl-D-glutamate  (cytosol)
   Genes: g.338.peg.275

48. UDP-N-acetylmuramoyl-L-alanyl-D-glutamyl-meso-2,6-diaminopimelate synthetase (UAAGDS), EC 6.3.2.13
   meso-2,6-Diaminoheptanedioate + ATP + UDP-N-acetylmuramoyl-L-alanyl-D-glutamate → ADP + H+ + phosphate + UDP-N-acetylmuramoyl-L-alanyl-D-gamma-glutamyl-meso-2,6-diaminopimelate  (cytosol)
   Genes: g.338.peg.727

49. UDP-N-acetylmuramoyl-L-alanyl-D-glutamyl-meso-2,6-diaminopimeloyl-D-alanyl-D-alanine synthetase (UGMDDS), EC 6.3.2.10
   D-Alanyl-D-alanine + ATP + UDP-N-acetylmuramoyl-L-alanyl-D-gamma-glutamyl-meso-2,6-diaminopimelate → ADP + H+ + phosphate + UDP-N-acetylmuramoyl-L-alanyl-D-glutamyl-meso-2,6-diaminopimeloyl-D-alanyl-D-alanine  (cytosol)
   Genes: unknown gene

50. undecaprenyl-diphosphate synthase (UDPDPS)
   all trans Decaprenyl diphosphate + Isopentenyl diphosphate → Diphosphate + Undecaprenyl diphosphate  (cytosol)
   Genes: unknown gene